De Novo Triacylglycerol Biosynthesis TG(20:0/a-21:0/i-12:0) (SMP0034029, PW034931)

Organism: Homo sapiens
Category: Metabolic

Reactions
1. NADH + Dihydroxyacetone phosphate + Hydrogen Ion => NAD + Glycerol 3-phosphate; enzyme: Glycerol-3-phosphate dehydrogenase [NAD(+)], cytoplasmic (GPD1)
2. Eicosanoyl-CoA + Glycerol 3-phosphate => Coenzyme A + LPA(20:0/0:0); enzyme: Glycerol-3-phosphate acyltransferase 1, mitochondrial (GPAM)
3. LPA(20:0/0:0) + Anteisoheneicosanoyl-CoA => Coenzyme A + PA(20:0/a-21:0); enzyme: 1-acyl-sn-glycerol-3-phosphate acyltransferase alpha (AGPAT1)
4. Water + PA(20:0/a-21:0) => DG(20:0/a-21:0/0:0) + Phosphate; enzyme: Phosphatidate phosphatase LPIN1 (LPIN1)
5. Isododecanoyl-CoA + DG(20:0/a-21:0/0:0) => Coenzyme A + TG(20:0/a-21:0/i-12:0); enzyme: Diacylglycerol O-acyltransferase 1 (DGAT1)

Linked pathways
Glycolysis via Dihydroxyacetone phosphate

Proteins
Glycerol-3-phosphate acyltransferase 1, mitochondrial (GPAM, Q9HCL2); Glycerol-3-phosphate dehydrogenase [NAD(+)], cytoplasmic (GPD1, P21695); 1-acyl-sn-glycerol-3-phosphate acyltransferase alpha (AGPAT1, Q99943); Diacylglycerol O-acyltransferase 1 (DGAT1, O75907); Phosphatidate phosphatase LPIN1 (LPIN1, Q14693)

Metabolites
Anteisoheneicosanoyl-CoA; Coenzyme A; DG(20:0/a-21:0/0:0); Dihydroxyacetone phosphate; Eicosanoyl-CoA; Glycerol 3-phosphate; Hydrogen Ion; Isododecanoyl-CoA; LPA(20:0/0:0); NAD; NADH; PA(20:0/a-21:0); Phosphate; TG(20:0/a-21:0/i-12:0); Water

Summary
A triglyceride (TG, triacylglycerol, TAG, or triacylglyceride) is an ester derived from glycerol and three fatty acids. Triglycerides are the main constituents of body fat in humans and other animals, as well as vegetable fat. They are also present in the blood to enable the bidirectional transference of adipose fat and blood glucose from the liver, and are a major component of human skin oils. (Wikipedia) De novo biosynthesis of triglycerides is also known as the phosphatidic acid pathway, and it is mainly associated with the liver and adipose tissue. All membrane-localized enzymes are coloured dark green in the image. First, dihydroxyacetone phosphate (or glycerone phosphate) from glycolysis is used by the cytosolic enzyme glycerol-3-phosphate dehydrogenase [NAD(+)] to synthesize sn-glycerol 3-phosphate. Second, the mitochondrial outer membrane enzyme glycerol-3-phosphate acyltransferase esterifies an acyl-group to the sn-1 position of sn-glycerol 3-phosphate to form 1-acyl-sn-glycerol 3-phosphate (lysophosphatidic acid or LPA). The next three steps are localized to the endoplasmic reticulum membrane. The enzyme 1-acyl-sn-glycerol-3-phosphate acyltransferase converts LPA into phosphatidic acid (1,2-diacyl-sn-glycerol 3-phosphate) by esterifying an acyl-group to the sn-2 position of the glycerol backbone. Next, magnesium-dependent phosphatidate phosphatase catalyzes the conversion of phosphatidic acid into diacylglycerol. Last, the enzyme diacylglycerol O-acyltransferase synthesizes triacylglycerol from diacylglycerol and a fatty acyl-CoA.

References
PMID 18238778, PMID 21873652, PMID 16214399, PMID 8944226, PMID 24549054, PMID 7772607, PMID 14702039, PMID 17974005